Fatty acid biosynthesis in Chlamydia trachomatis serovar G (strain G/11074)
Subsystem of Path2Models BMID000000142501, a genome-scale metabolic model of Chlamydia trachomatis serovar G (strain G/11074). It holds 43 reactions and 11 genes.
The model assigns no subsystems; reactions are grouped by the KEGG pathway of their KEGG reaction, so a group may be only a fragment of its pathway. Arrows are two-way because the pipeline did not curate directions.

1. R07765, EC 1.3.1.93
   H(+) + NADH(2-) + (2E)-Octadecenoyl-[acp] <-> Octadecanoyl-[acyl-carrier protein] + NAD(+)  (intracellular)
   Genes: G11074_00540
   KEGG R07765

2. Hexadecanoyl-[acyl-carrier protein]:malonyl-CoA C-acyltransferase(decarboxylating, oxoacyl- and enoyl-reducing), EC 1.3.1.9, 2.3.1.86
   H(+) + NADH(2-) + trans-Hexadec-2-enoyl-[acp] <-> NAD(+) + palmitoyl-[acyl-carrier protein]  (intracellular)
   Genes: G11074_00540
   KEGG R04969

3. R07762, EC 2.3.1.179, 2.3.1.199, 2.3.1.41
   CO(2) + 3-Oxostearoyl-[acp] + holo-[acyl-carrier protein] <-> carboxyacetyl-[acyl-carrier protein] + palmitoyl-[acyl-carrier protein]  (intracellular)
   Genes: G11074_04075
   KEGG R07762

4. Hexadecanoyl-[acyl-carrier protein:malonyl-CoA C-acyltransferase(decarboxylating, oxoacyl- and enoyl-reducing and thioester-hydrolysing), EC 1.3.1.10, 2.3.1.85
   H(+) + trans-Hexadec-2-enoyl-[acp] + NADPH <-> NADP(+) + palmitoyl-[acyl-carrier protein]  (intracellular)
   Genes: G11074_00540
   KEGG R04970

5. R07763, EC 1.1.1.100
   H(+) + 3-Oxostearoyl-[acp] + NADPH <-> 3-Hydroxyoctadecanoyl-[acp] + NADP(+)  (intracellular)
   Genes: G11074_01220
   KEGG R07763

6. R07764, EC 4.2.1.134
   H2O + (2E)-Octadecenoyl-[acp] <-> 3-Hydroxyoctadecanoyl-[acp]  (intracellular)
   Genes: G11074_02795
   KEGG R07764

7. (3R)-3-Hydroxypalmitoyl-[acyl-carrier-protein]:NADP+ oxidoreductase, EC 1.1.1.100, 2.3.1.85, 2.3.1.86
   H(+) + 3-oxopalmitoyl-[acyl-carrier protein] + NADPH <-> (3R)-3-Hydroxypalmitoyl-[acyl-carrier protein] + NADP(+)  (intracellular)
   Genes: G11074_01220
   KEGG R04543

8. (3R)-3-Hydroxypalmitoyl-[acyl-carrier-protein] hydro-lyase, EC 2.3.1.85, 2.3.1.86, 4.2.1.59, 4.2.1.61
   H2O + trans-Hexadec-2-enoyl-[acp] <-> (3R)-3-Hydroxypalmitoyl-[acyl-carrier protein]  (intracellular)
   Genes: G11074_02795
   KEGG R04544

9. (3R)-3-Hydroxytetradecanoyl-[acyl-carrier-protein]:NADP+ oxidoreductase, EC 1.1.1.100, 2.3.1.85, 2.3.1.86
   H(+) + 3-Oxotetradecanoyl-[acp] + NADPH <-> (3R)-3-Hydroxytetradecanoyl-[acyl-carrier protein] + NADP(+)  (intracellular)
   Genes: G11074_01220
   KEGG R04566

10. (3R)-3-Hydroxypalmitoyl-[acyl-carrier-protein] hydro-lyase, EC 2.3.1.85, 2.3.1.86, 4.2.1.59, 4.2.1.61
   H2O + trans-Tetradec-2-enoyl-[acp] <-> (3R)-3-Hydroxytetradecanoyl-[acyl-carrier protein]  (intracellular)
   Genes: G11074_02795
   KEGG R04568

11. (3R)-3-Hydroxydodecanoyl-[acyl-carrier-protein]:NADP+ oxidoreductase, EC 1.1.1.100, 2.3.1.85, 2.3.1.86
   H(+) + 3-Oxododecanoyl-[acp] + NADPH <-> (R)-3-Hydroxydodecanoyl-[acp] + NADP(+)  (intracellular)
   Genes: G11074_01220
   KEGG R04964

12. (3R)-3-Hydroxybutanoyl-[acyl-carrier-protein] hydro-lyase, EC 2.3.1.85, 2.3.1.86, 4.2.1.58, 4.2.1.59, 4.2.1.60, 4.2.1.61
   H2O + trans-Dodec-2-enoyl-[acp] <-> (R)-3-Hydroxydodecanoyl-[acp]  (intracellular)
   Genes: G11074_02795
   KEGG R04965

13. (3R)-3-Hydroxydecanoyl-[acyl-carrier-protein]:NADP+ oxidoreductase, EC 1.1.1.100, 2.3.1.85, 2.3.1.86
   H(+) + 3-Oxodecanoyl-[acp] + NADPH <-> (3R)-3-Hydroxydecanoyl-[acyl-carrier protein] + NADP(+)  (intracellular)
   Genes: G11074_01220
   KEGG R04534

14. (3R)-3-Hydroxybutanoyl-[acyl-carrier-protein] hydro-lyase, EC 2.3.1.85, 2.3.1.86, 4.2.1.58, 4.2.1.59, 4.2.1.60, 4.2.1.61
   H2O + trans-Dec-2-enoyl-[acp] <-> (3R)-3-Hydroxydecanoyl-[acyl-carrier protein]  (intracellular)
   Genes: G11074_02795
   KEGG R04535

15. (3R)-3-Hydroxyoctanoyl-[acyl-carrier-protein]:NADP+ oxidoreductase, EC 1.1.1.100, 2.3.1.85, 2.3.1.86
   H(+) + 3-Oxooctanoyl-[acp] + NADPH <-> (3R)-3-Hydroxyoctanoyl-[acyl-carrier protein] + NADP(+)  (intracellular)
   Genes: G11074_01220
   KEGG R04536

16. (3R)-3-Hydroxybutanoyl-[acyl-carrier-protein] hydro-lyase, EC 2.3.1.85, 2.3.1.86, 4.2.1.58, 4.2.1.59, 4.2.1.61
   H2O + trans-Oct-2-enoyl-[acp] <-> (3R)-3-Hydroxyoctanoyl-[acyl-carrier protein]  (intracellular)
   Genes: G11074_02795
   KEGG R04537

17. (3R)-3-Hydroxyhexanoyl-[acyl-carrier-protein]:NADP+ oxidoreductase, EC 1.1.1.100, 2.3.1.85, 2.3.1.86
   H(+) + 3-Oxohexanoyl-[acp] + NADPH <-> (R)-3-Hydroxyhexanoyl-[acp] + NADP(+)  (intracellular)
   Genes: G11074_01220
   KEGG R04953

18. (3R)-3-Hydroxybutanoyl-[acyl-carrier-protein] hydro-lyase, EC 2.3.1.85, 2.3.1.86, 4.2.1.58, 4.2.1.59
   H2O + trans-Hex-2-enoyl-[acp] <-> (R)-3-Hydroxyhexanoyl-[acp]  (intracellular)
   Genes: G11074_02795
   KEGG R04954

19. (3R)-3-Hydroxybutanoyl-[acyl-carrier protein]:NADP+ oxidoreductase, EC 1.1.1.100, 2.3.1.85, 2.3.1.86
   H(+) + acetoacetyl-[acyl-carrier protein] + NADPH <-> NADP(+) + (3R)-3-Hydroxybutanoyl-[acyl-carrier protein]  (intracellular)
   Genes: G11074_01220
   KEGG R04533

20. (3R)-3-Hydroxybutanoyl-[acyl-carrier-protein] hydro-lyase, EC 4.2.1.58, 4.2.1.59
   H2O + But-2-enoyl-[acyl-carrier protein] <-> (3R)-3-Hydroxybutanoyl-[acyl-carrier protein]  (intracellular)
   Genes: G11074_02795
   KEGG R04428

21. Tetradecanoyl-[acyl-carrier protein]:malonyl-CoA C-acyltransferase(decarboxylating, oxoacyl- and enoyl-reducing and thioester-hydrolysing), EC 1.3.1.10, 2.3.1.85
   H(+) + trans-Tetradec-2-enoyl-[acp] + NADPH <-> NADP(+) + myristoyl-[acyl-carrier protein]  (intracellular)
   Genes: G11074_00540
   KEGG R04967

22. Tetradecanoyl-[acyl-carrier protein]:malonyl-[acyl-carrier-protein] C-acyltransferase (decarboxylating), EC 2.3.1.179, 2.3.1.180, 2.3.1.41, 2.3.1.85, 2.3.1.86
   CO(2) + 3-oxopalmitoyl-[acyl-carrier protein] + holo-[acyl-carrier protein] <-> carboxyacetyl-[acyl-carrier protein] + myristoyl-[acyl-carrier protein]  (intracellular)
   Genes: G11074_04075
   KEGG R04968

23. Acyl-[acyl-carrier-protein]:malonyl-[acyl-carrier-protein] C-acyltransferase (decarboxylating), EC 2.3.1.179, 2.3.1.180, 2.3.1.41, 2.3.1.85, 2.3.1.86
   acetyl-[acyl-carrier protein] + carboxyacetyl-[acyl-carrier protein] <-> acetoacetyl-[acyl-carrier protein] + CO(2) + holo-[acyl-carrier protein]  (intracellular)
   Genes: G11074_01230 or G11074_04075
   KEGG R04355

24. acetyl-CoA:[acyl-carrier-protein] S-acetyltransferase, EC 2.3.1.179, 2.3.1.180, 2.3.1.38, 2.3.1.41, 2.3.1.85, 2.3.1.86
   CoA + acetyl-[acyl-carrier protein] <-> acetyl-CoA(4-) + holo-[acyl-carrier protein]  (intracellular)
   Genes: G11074_01230 or MetaCyc_GJU4_863_MONOMER
   KEGG R01624

25. dodecanoyl-[acyl-carrier-protein]:malonyl-[acyl-carrier-protein] C-acyltransferase (decarboxylating), EC 2.3.1.179, 2.3.1.180, 2.3.1.41, 2.3.1.85, 2.3.1.86
   CO(2) + 3-Oxotetradecanoyl-[acp] + holo-[acyl-carrier protein] <-> carboxyacetyl-[acyl-carrier protein] + a dodecanoyl-[acp]  (intracellular)
   Genes: G11074_04075
   KEGG R04726

26. Dodecanoyl-[acyl-carrier protein]:malonyl-CoA C-acyltransferase(decarboxylating, oxoacyl- and enoyl-reducing), EC 1.3.1.9, 2.3.1.86
   H(+) + NADH(2-) + trans-Dodec-2-enoyl-[acp] <-> a dodecanoyl-[acp] + NAD(+)  (intracellular)
   Genes: G11074_00540
   KEGG R04724

27. Dodecanoyl-[acyl-carrier protein]: malonyl-CoA C-acyltransferase(decarboxylating, oxoacyl- and enoyl-reducing and thioester-hydrolysing), EC 1.3.1.10, 2.3.1.85
   H(+) + trans-Dodec-2-enoyl-[acp] + NADPH <-> NADP(+) + a dodecanoyl-[acp]  (intracellular)
   Genes: G11074_00540
   KEGG R04725

28. Dodecanoyl-[acyl-carrier-protein] hydrolase, EC 3.1.2.14, 3.1.2.21
   H2O + a dodecanoyl-[acp] <-> H(+) + laurate + holo-[acyl-carrier protein]  (intracellular)
   KEGG R04014

29. Decanoyl-[acyl-carrier protein]:malonyl-[acyl-carrier-protein] C-acyltransferase (decarboxylating), EC 2.3.1.179, 2.3.1.180, 2.3.1.41, 2.3.1.85, 2.3.1.86
   CO(2) + 3-Oxododecanoyl-[acp] + holo-[acyl-carrier protein] <-> decanoyl-[acyl-carrier protein] + carboxyacetyl-[acyl-carrier protein]  (intracellular)
   Genes: G11074_04075
   KEGG R04963

30. Decanoyl-[acyl-carrier protein]:malonyl-CoA C-acyltransferase(decarboxylating, oxoacyl- and enoyl-reducing), EC 1.3.1.9, 2.3.1.86
   H(+) + NADH(2-) + trans-Dec-2-enoyl-[acp] <-> decanoyl-[acyl-carrier protein] + NAD(+)  (intracellular)
   Genes: G11074_00540
   KEGG R04961

31. Decanoyl-[acyl-carrier protein]:malonyl-CoA C-acyltransferase(decarboxylating, oxoacyl- and enoyl-reducing and thioester-hydrolysing), EC 1.3.1.10, 2.3.1.85
   H(+) + trans-Dec-2-enoyl-[acp] + NADPH <-> decanoyl-[acyl-carrier protein] + NADP(+)  (intracellular)
   Genes: G11074_00540
   KEGG R04962

32. Octanoyl-[acyl-carrier protein]:malonyl-CoA C-acyltransferase(decarboxylating, oxoacyl- and enoyl-reducing and thioester-hydrolysing), EC 1.3.1.10, 2.3.1.85
   H(+) + trans-Oct-2-enoyl-[acp] + NADPH <-> NADP(+) + octanoyl-[acyl-carrier protein]  (intracellular)
   Genes: G11074_00540
   KEGG R04959

33. Hexanoyl-[acyl-carrier protein]:oxoacyl- and enoyl-reducing and thioester-hydrolysing), EC 1.3.1.10, 2.3.1.85
   H(+) + trans-Hex-2-enoyl-[acp] + NADPH <-> Hexanoyl-[acp] + NADP(+)  (intracellular)
   Genes: G11074_00540
   KEGG R04956

34. hexanoyl-[acyl-carrier protein]:malonyl-[acyl-carrier-protein] C-acyltransferase (decarboxylating), EC 2.3.1.179, 2.3.1.180, 2.3.1.41, 2.3.1.85, 2.3.1.86
   CO(2) + 3-Oxooctanoyl-[acp] + holo-[acyl-carrier protein] <-> carboxyacetyl-[acyl-carrier protein] + Hexanoyl-[acp]  (intracellular)
   Genes: G11074_04075
   KEGG R04957

35. Hexanoyl-[acyl-carrier protein]:malonyl-CoA C-acyltransferase(decarboxylating, oxoacyl- and enoyl-reducing), EC 1.3.1.9, 2.3.1.86
   H(+) + NADH(2-) + trans-Hex-2-enoyl-[acp] <-> Hexanoyl-[acp] + NAD(+)  (intracellular)
   Genes: G11074_00540
   KEGG R04955

36. Tetradecanoyl-[acyl-carrier protein]:malonyl-CoA C-acyltransferase(decarboxylating, oxoacyl- and enoyl-reducing), EC 1.3.1.9, 2.3.1.86
   H(+) + NADH(2-) + trans-Tetradec-2-enoyl-[acp] <-> myristoyl-[acyl-carrier protein] + NAD(+)  (intracellular)
   Genes: G11074_00540
   KEGG R04966

37. Octanoyl-[acyl-carrier protein]:malonyl-CoA C-acyltransferase(decarboxylating, oxoacyl- and enoyl-reducing), EC 1.3.1.9, 2.3.1.86
   H(+) + NADH(2-) + trans-Oct-2-enoyl-[acp] <-> NAD(+) + octanoyl-[acyl-carrier protein]  (intracellular)
   Genes: G11074_00540
   KEGG R04958

38. Butyryl-[acyl-carrier protein]:malonyl-CoA C-acyltransferase(decarboxylating, oxoacyl- and enoyl-reducing), EC 1.3.1.9, 2.3.1.86
   H(+) + NADH(2-) + But-2-enoyl-[acyl-carrier protein] <-> Butyryl-[acp] + NAD(+)  (intracellular)
   Genes: G11074_00540
   KEGG R04429

39. butyryl-[acyl-carrier protein]:malonyl-[acyl-carrier-protein] C-acyltransferase (decarboxylating), EC 2.3.1.179, 2.3.1.180, 2.3.1.41, 2.3.1.85, 2.3.1.86
   CO(2) + 3-Oxohexanoyl-[acp] + holo-[acyl-carrier protein] <-> carboxyacetyl-[acyl-carrier protein] + Butyryl-[acp]  (intracellular)
   Genes: G11074_04075
   KEGG R04952

40. Butyryl-[acyl-carrier protein]:malonyl-CoA C-acyltransferase(decarboxylating, oxoacyl- and enoyl-reducing and thioester-hydrolysing), EC 1.3.1.10
   H(+) + But-2-enoyl-[acyl-carrier protein] + NADPH <-> Butyryl-[acp] + NADP(+)  (intracellular)
   Genes: G11074_00540
   KEGG R04430

41. Octanoyl-[acyl-carrier protein]:malonyl-[acyl-carrier-protein] C-acyltransferase (decarboxylating), EC 2.3.1.179, 2.3.1.180, 2.3.1.41, 2.3.1.85, 2.3.1.86
   CO(2) + 3-Oxodecanoyl-[acp] + holo-[acyl-carrier protein] <-> carboxyacetyl-[acyl-carrier protein] + octanoyl-[acyl-carrier protein]  (intracellular)
   Genes: G11074_04075
   KEGG R04960

42. Malonyl-CoA:[acyl-carrier-protein] S-malonyltransferase, EC 2.3.1.0, 2.3.1.39, 2.3.1.85, 2.3.1.86
   CoA + carboxyacetyl-[acyl-carrier protein] <-> malonyl-CoA(5-) + holo-[acyl-carrier protein]  (intracellular)
   Genes: G11074_01225
   KEGG R01626

43. Acetyl-CoA:carbon-dioxide ligase (ADP-forming), EC 6.4.1.2
   H(+) + malonyl-CoA(5-) + ADP + phosphate <-> acetyl-CoA(4-) + ATP + bicarbonate  (intracellular)
   Genes: G11074_00635 or G11074_00640 or G11074_01360 or G11074_01505
   KEGG R00742